A KEGG organism pathway
Organism: Bacillus anthracis A0248 (Prokaryotes > Bacteria > Bacilli > Bacillus)
The steps and any description are KEGG's general ones. This genome's genes are matched to them by orthology.

Interactions and regulation (reference wiring, genes placed by orthology)
* bla1 inhibits beta-Lactam antibiotics.
* beta-Lactam antibiotics inhibits BAA_1639 [mrcA]/BAA_2403 [mrcA] and pbpF/BAA_1542 [pbp2A].
* beta-Lactam antibiotics indirectly activates BAA_0222 [oppA] group (BAA_0222 [oppA], BAA_0227 [oppA], BAA_1267 [oppA], BAA_2108 [oppA], BAA_2910 [oppA], BAA_3669 [oppA], BAA_3670 [oppA], BAA_3672 [oppA], BAA_B0092 [oppA], BAA_1268 [oppB], BAA_1269 [oppC], BAA_1270 [oppD], BAA_1271 [oppF]).
* beta-Lactam antibiotics activates BAA_1167 [blaR1].
* BAA_1167 [blaR1] inhibits blaI.
* blaI represses expression of bla1.
* bla2 inhibits beta-Lactam antibiotics.

Genes
* BAA_0222: oligopeptide ABC transporter, oligopeptide-binding protein [K15580]
* BAA_0227: putative oligopeptide ABC transporter, oligopeptide-binding protein [K15580]
* BAA_1267: putative oligopeptide ABC transporter, oligopeptide-binding protein [K15580]
* BAA_2108: putative oligopeptide ABC transporter, oligopeptide-binding protein [K15580]
* BAA_2910: putative oligopeptide ABC transporter, oligopeptide-binding protein [K15580]
* BAA_3669: putative oligopeptide ABC transporter, oligopeptide-binding protein [K15580]
* BAA_3670: putative oligopeptide ABC transporter, oligopeptide-binding protein [K15580]
* BAA_3672: putative oligopeptide ABC transporter, oligopeptide-binding protein [K15580]
* BAA_B0092: oligopeptide ABC transporter [K15580]
* BAA_1268: oligopeptide ABC transporter, permease protein [K15581]
* BAA_1269: oligopeptide ABC transporter, permease protein [K15582]
* BAA_1270: oligopeptide ABC transporter, ATP-binding protein [K15583]
* BAA_1271: oligopeptide ABC transporter, ATP-binding protein [K10823]
* BAA_1167: putative membrane protein [K02172]
* blaI (BAA_1166): penicillinase repressor [K02171]
* bla1 (BAA_2563): beta-lactamase Bla1 [K17836; EC 3.5.2.6]
* BAA_1639: penicillin-binding protein [K05366; EC 2.4.99.28, 3.4.16.4]
* BAA_2403: penicillin-binding protein 1A [K05366; EC 2.4.99.28, 3.4.16.4]
* pbpF (BAA_1158): penicillin-binding protein 1 [K12555; EC 2.4.99.28, 3.4.16.4]
* BAA_1542: penicillin-binding protein [K12555; EC 2.4.99.28, 3.4.16.4]
* bla2 (BAA_3532): beta-lactamase II [K17837; EC 3.5.2.6]

The pathway described above: beta-Lactam resistance - Bacillus anthracis A0248
KEGG pathway bai01501
Class: Human Diseases > Drug resistance: antimicrobial

The beta-lactam antibiotics are the most widely used group of antibiotics, which exert their effect by interfering with the structural crosslinking of peptidoglycans in bacterial cell walls. Over the past decades, a rapid increase in the number of beta-lactam-resistant clinical isolates is observed. Bacterial resistance to beta-lactam antibiotics can be achieved by any of the following strategies: producing inactivating enzymes called beta-lactamases, altering the beta-lactam targets of penicillin-binding proteins (PBPs), reducing transport of beta-lactams into the periplasmic space via changes in porins, and using the mechanisms for exclusion of beta-lactams by way of efflux pumps. Resistance may result from intrinsic properties of organisms, through gene mutations, and through plasmid- and transposon-specified genes.

Modules complete in this genome
* beta-Lactam resistance, Bla system (M00627)
